1403335.5 (emmamglass/Bacterial_Pathogens_GENRE_Database): One carbon pool by folate
Organism: Porphyromonas gingivalis 381
15 reactions and 11 genes.
The model file names no subsystems; reactions are grouped by the subsystem or pathway that their identifiers have in BiGG, VMH, KEGG or MetaCyc, so a group may be only a fragment of its pathway.
Gene identifiers with a prefix, such as pgi:PG_1559, appear to be sequence matches in KEGG and can belong to other species.

reaction | equation | compartment | EC | gene rule | PMID
rxn24149_c: RXN-6321 | H+ + 5-Formyltetrahydrofolate -> H2O + 5-10-Methenyltetrahydrofolate | cytosol | 2.1.2.10 | pgi:PG_1559 | -
rxn35343_c: N2-Formyl-N1-(5-phospho-D-ribosyl)glycinamide formyltransferase | Tetrahydrofolate + N-Formyl-GAR + 2 H+ <-> 5-10-Methenyltetrahydrofolate + GAR + H2O | cytosol | 2.1.2.2 | pgn:PGN_1706 | -
rxn01654_c: 5-Formiminotetrahydrofolate ammonia-lyase (cyclizing) | 2 H+ + 5-Formiminotetrahydrofolate <-> NH3 + 5-10-Methenyltetrahydrofolate | cytosol | 4.3.1.4 | mgk:FSB76_22990 | -
rxn35246_c: Methenyltetrahydrofolate Cyclohydrolase | H+ + 10-Formyltetrahydrofolate <-> H2O + 5-10-Methenyltetrahydrofolate | cytosol | 3.5.4.9 | pgn:PGN_1206 | -
rxn32777_c: Methylenetetrahydrofolate Dehydrogenase (Nadp+) | NADPH + 5-10-Methenyltetrahydrofolate <-> NADP + 5-10-Methylenetetrahydrofolate | cytosol | 1.5.1.5 | pgn:PGN_1206 | -
rxn32228_c: 5-Formyltetrahydrofolate Cyclo-Ligase | ATP + 5-Formyltetrahydrofolate -> ADP + Phosphate + 5-10-Methenyltetrahydrofolate | cytosol | 6.3.3.2 | pgt:PGTDC60_0119 | -
rxn02283_c: 5-Formyltetrahydrofolate:L-glutamate N-formiminotransferase | L-Glutamate + 5-Formyltetrahydrofolate -> N-Formyl-L-glutamate + H+ + Tetrahydrofolate | cytosol | 2.1.2.5 | pgn:PGN_1633 or mgk:FSB76_22990 | -
rxn30128_c: 10-Formyltetrahydrofolate:L-methionyl-tRNA N-formyltransferase | L-Methionyl-tRNA + 10-Formyltetrahydrofolate <-> N-Formylmethionyl-tRNA + H+ + Tetrahydrofolate | cytosol | 2.1.2.9 | thep:DYI95_004580 or pgn:PGN_1969 | -
rxn31923_c: Formate--Tetrahydrofolate Ligase | ATP + Formate + Tetrahydrofolate <-> ADP + Phosphate + 10-Formyltetrahydrofolate | cytosol | 6.3.4.3 | pgi:PG_1321 or asac:ATHSA_0965 | -
rxn12649_c: 5,6,7,8-Tetrahydrofolate:Nadp+ Oxidoreductase | Folate + 2 NADPH + 2 H+ <-> 2 NADP + Tetrahydrofolate | cytosol | 1.5.1.3 | pgn:PGN_2061 | -
rxn30104_c: 5,6,7,8-tetrahydrofolate:NADP+ oxidoreductase | NADP + Tetrahydrofolate <-> NADPH + H+ + Dihydrofolate | cytosol | 1.5.1.3 | pgn:PGN_2061 | -
rxn01601_c: Dihydrofolate:NAD+ oxidoreductase | NAD + Dihydrofolate <-> NADH + H+ + Folate | cytosol | 1.5.1.3 | pgn:PGN_2061 | -
rxn14120_c: 5,6,7,8-Tetrahydrofolate:NAD+ oxidoreductase | 2 NAD + Tetrahydrofolate <-> 2 NADH + 2 H+ + Folate | cytosol | 1.5.1.3 | pgn:PGN_2061 | -
rxn01602_c: Dihydrofolate:NADP+ oxidoreductase | NADP + Dihydrofolate <-> NADPH + H+ + Folate | cytosol | 1.5.1.3 | pgn:PGN_2061 | -
rxn32434_c: 5,6,7,8-Tetrahydrofolate:NAD+ oxidoreductase | NADH + H+ + Dihydrofolate <-> NAD + Tetrahydrofolate | cytosol | 1.5.1.3 | pgn:PGN_2061 | -

Genes: pgn:PGN_1706, thep:DYI95_004580, pgn:PGN_1969, pgi:PG_1321, asac:ATHSA_0965, pgi:PG_1559, pgt:PGTDC60_0119, pgn:PGN_1633, mgk:FSB76_22990, pgn:PGN_1206, pgn:PGN_2061